glycerol degradation to butanol in an organism or community that the file does not name
Subsystem of ec042 (PaulineGHG/aucomana), a genome-scale metabolic model of an organism or community that the file does not name. It holds 6 reactions and 11 genes.

1. enolase (2PGADEHYDRAT-RXN)
   2-phospho-D-glycerate <=> H2O + phosphoenolpyruvate  (cytosol)
   Genes: (EC042_1728) or (EC042_2978)

2. pyruvate kinase I (PEPDEPHOS-RXN)
   phosphoenolpyruvate + ADP + H+ => pyruvate + ATP  (cytosol)
   Genes: (EC042_1843) or (EC042_2021)

3. phosphoglycerate mutase 2 (3PGAREARR-RXN)
   2-phospho-D-glycerate <=> 3-phospho-D-glycerate  (cytosol)
   Genes: (EC042_0775) or (EC042_3922) or (EC042_4892)

4. phosphoglycerate kinase (PHOSGLYPHOS-RXN)
   3-phospho-D-glycerate + ATP <=> 3-phospho-D-glyceroyl phosphate + ADP  (cytosol)
   Genes: EC042_3135

5. glyceraldehyde-3-phosphate dehydrogenase C (GAPOXNPHOSPHN-RXN)
   D-glyceraldehyde 3-phosphate + phosphate + NAD+ <=> H+ + 3-phospho-D-glyceroyl phosphate + NADH  (cytosol)
   Genes: (EC042_1547) or (EC042_1945)

6. triosephosphate isomerase (TRIOSEPISOMERIZATION-RXN)
   D-glyceraldehyde 3-phosphate <=> glycerone phosphate  (cytosol)
   Genes: EC042_4293